BV (cumbof/muODE): coenzyme A biosynthesis I (prokaryotic)
Organism: an organism or community that the file does not name
5 reactions and 3 genes.

1. (R)-4'-Phosphopantothenate:L-cysteine ligase, EC 6.3.2.5
   CTP + L-Cysteine + 4-phosphopantothenate -> 2 H+ + PPi + CMP + (R)-4'-Phosphopantothenoyl-L-cysteine  (cytosol)
   Genes: CP000139_1_2923

2. N-[(R)-4'-Phosphopantothenoyl]-L-cysteine carboxy-lyase, EC 4.1.1.36
   H+ + (R)-4'-Phosphopantothenoyl-L-cysteine -> CO2 + Phosphopantetheine  (cytosol)
   Genes: CP000139_1_2923

3. ATP:pantetheine-4'-phosphate adenylyltransferase, EC 2.7.7.3
   ATP + Phosphopantetheine <-> Dephospho-CoA + PPi  (cytosol)
   Genes: CP000139_1_1256

4. ATP:dephospho-CoA 3'-phosphotransferase, EC 2.7.1.24
   ATP + Dephospho-CoA -> H+ + ADP + CoA  (cytosol)
   Genes: CP000139_1_3851

5. (R)-4'-Phosphopantothenate:L-cysteine ligase, EC 6.3.2.5
   ATP + L-Cysteine + 4-phosphopantothenate -> 2 H+ + AMP + PPi + (R)-4'-Phosphopantothenoyl-L-cysteine  (cytosol)
   Genes: CP000139_1_2923